Starch and sucrose metabolism in Enterococcus faecalis B2277
Subsystem of AGORA2 Enterococcus faecalis B2277, a genome-scale metabolic model of Enterococcus faecalis B2277, version 2.01. It holds 10 reactions and 12 genes.

- cellobiose + H2O → 2 D-glucose in the cytosol. 1,4-beta-D-Glucan glucohydrolase (EC 3.2.1.21), encoded by SOE_RS09350 or SOE_RS08175 or SOE_RS09325 or SOE_RS11100. MetaNetX MNXR6106.
- H2O + alpha-Methyl-D-glucoside ⇌ D-glucose + methanol in the cytosol. beta-glucosidase (methyl-alpha-D-glucoside) (EC 3.2.1.21), encoded by SOE_RS08175 or SOE_RS09350 or SOE_RS11100 or SOE_RS09325. MetaNetX MNXR94312.
- H2O + beta-Methylglucoside ⇌ D-glucose + methanol in the cytosol. beta-glucosidase (EC 3.2.1.21), encoded by SOE_RS09325 or SOE_RS11100 or SOE_RS08175 or SOE_RS09350. MetaNetX MNXR94313.
- Maltose + phosphate ⇌ beta D-Glucose 1-phosphate + D-glucose in the cytosol. Maltose phosphorylase (EC 2.4.1.8), encoded by SOE_RS07870 and unknown gene. MetaNetX MNXR93724.
- phosphate + Trehalose ⇌ beta D-Glucose 1-phosphate + D-glucose in the cytosol. alpha,alpha-Trehalose:orthophosphate beta-D-glucosyltransferase (EC 2.4.1.64), encoded by unknown gene and SOE_RS07870. MetaNetX MNXR93767.
- H2O + Sucrose 6-phosphate → D-Fructose + D-Glucose 6-phosphate in the cytosol. beta-fructofuranosidase (EC 3.2.1.26), no gene assigned. MetaNetX MNXR82862.
- phosphate + alpha,alpha-Trehalose 6-phosphate ⇌ D-Glucose 1-phosphate + D-Glucose 6-phosphate in the cytosol. trehalose 6-phosphate:phosphate b-D-glucosyltransferase (EC 2.4.1.216), encoded by SOE_RS18475. MetaNetX MNXR70913.
- H2O + Maltose → 2 D-glucose in the cytosol. Alpha-Glucosidase (EC 3.2.1.20), encoded by SOE_RS09875 or SOE_RS12120. KEGG R00028; MetaNetX MNXR101350.
- H2O + Maltose 6-phosphate → D-Glucose 6-phosphate + D-glucose in the cytosol. maltose-6-phosphate hydrolase (EC 3.2.1.122), no gene assigned. MetaNetX MNXR93691.
- Acetyl-CoA + Maltose ⇌ Acetyl-maltose + CoA in the cytosol. maltose O-acetyltransferase (EC 2.3.1.79), encoded by SOE_RS17530 or SOE_RS05190 or SOE_RS08485 or SOE_RS17255. MetaNetX MNXR3392.

Genes: SOE_RS09350, SOE_RS08175, SOE_RS09325, SOE_RS11100, SOE_RS09875, SOE_RS12120, SOE_RS17530, SOE_RS05190, SOE_RS08485, SOE_RS17255, SOE_RS07870, SOE_RS18475